One subsystem of ModelSeed_model_Methylomonas_koyamae (xinlia/BuildGEM), a genome-scale metabolic model of Methylomonas koyamae: 6 reactions and 9 genes.
The model file names no subsystems; reactions are grouped by the subsystem or pathway that their identifiers have in BiGG, VMH, KEGG or MetaCyc, so a group may be only a fragment of its pathway.

reaction | equation | compartment | EC | gene rule | PMID
ATP:D-glucose 6-phosphotransferase | ATP + D-Glucose <-> ADP + H+ + D-glucose-6-phosphate | cytosol | 2.7.1.2, 2.7.1.1 | MKFW12EY_RS18745 | -
dTTP:alpha-D-glucose-1-phosphate thymidylyltransferase | Glucose-1-phosphate + TTP -> PPi + dTDPglucose | cytosol | 2.7.7.24 | MKFW12EY_RS14895 and MKFW12EY_RS06460 | -
dTDPglucose 4,6-hydro-lyase | dTDPglucose -> H2O + dTDP-4-oxo-6-deoxy-D-glucose | cytosol | 4.2.1.46 | MKFW12EY_RS06450 | -
dTDP-4-dehydro-6-deoxy-D-glucose 3,5-epimerase | dTDP-4-oxo-6-deoxy-D-glucose <-> dTDP-4-oxo-L-rhamnose | cytosol | 5.1.3.13 | MKFW12EY_RS06475 and MKFW12EY_RS06555 | -
dTDP-6-deoxy-L-mannose:NADP+ 4-oxidoreductase | NADP + dTDP-rhamnose <-> NADPH + H+ + dTDP-4-oxo-L-rhamnose | cytosol | 1.1.1.133 | MKFW12EY_RS06455 | -
1D-myo-Inositol 3-phosphate phosphohydrolase | H2O + Inositol 3-phosphate -> Phosphate + L-Inositol | cytosol | 3.1.3.25 | MKFW12EY_RS07490 and MKFW12EY_RS05325 | -

Subsystem: Streptomycin biosynthesis